Cardiolipin Biosynthesis CL(i-13:0/i-18:0/a-25:0/i-24:0)[rac] (SMP0523369)

Organism: Mus musculus
Category: Metabolite Pathway / Metabolic

Reactions among these elements:
1. Dihydroxyacetone phosphate + NADH => Glycerol 3-phosphate + NAD; catalysed by Glycerol-3-phosphate dehydrogenase [NAD(+)], cytoplasmic (Gpd1)
2. Isotridecanoyl-CoA + Glycerol 3-phosphate => Coenzyme A + LysoPA(i-13:0/0:0); catalysed by Glycerol-3-phosphate acyltransferase
3. LysoPA(i-13:0/0:0) + Isooctadecanoyl-CoA => PA(i-13:0/i-18:0) + Coenzyme A; catalysed by 1-Acyl-sn-glycerol-3-phosphate acyltransferase epsilon
4. Cytidine triphosphate + PA(i-13:0/i-18:0) => Pyrophosphate + CDP-DG(i-13:0/i-18:0); catalysed by Phosphatidate cytidylyltransferase 2
5. CDP-DG(i-13:0/i-18:0) + Glycerol 3-phosphate => PGP(i-13:0/i-18:0) + Cytidine monophosphate; catalysed by CDP-diacylglycerol--glycerol-3-phosphate 3-phosphatidyltransferase, mitochondrial

Proteins:
Glycerol-3-phosphate dehydrogenase [NAD(+)], cytoplasmic (Gpd1, P13707); Glycerol-3-phosphate dehydrogenase [NAD(+)], cytoplasmic (Gpd1, Q5DTS5); 1-Acyl-sn-glycerol-3-phosphate acyltransferase epsilon (Agpat5, Q9D1E8); 1-acyl-sn-glycerol-3-phosphate acyltransferase epsilon (Agpat5, Q8CGN6); Phosphatidate cytidylyltransferase 2 (Cds2, Q99L43); Phosphatidate cytidylyltransferase 2 (Cds2, Q6NSU1); CDP-diacylglycerol--glycerol-3-phosphate 3-phosphatidyltransferase, mitochondrial (Pgs1, Q8BHF7); CDP-diacylglycerol--glycerol-3-phosphate 3-phosphatidyltransferase, mitochondrial (Pgs1, Q8R4R7); Phosphatidylglycerophosphatase and protein-tyrosine phosphatase 1 (Ptpmt1, Q66GT5); Phosphatidylglycerophosphatase and protein-tyrosine phosphatase 1 (Ptpmt1, Q9D622); Glycerol-3-phosphate acyltransferase; Cardiolipin synthase

Genes in the diagram:
Gpam, Crls1

Metabolites:
CDP-DG(a-25:0/i-24:0); CDP-DG(i-13:0/i-18:0); Coenzyme A; Cytidine monophosphate; Cytidine triphosphate; Dihydroxyacetone phosphate; Glycerol 3-phosphate; Hydrogen Ion; Isooctadecanoyl-CoA; Isotridecanoyl-CoA; LysoPA(i-13:0/0:0); NAD; NADH; PA(i-13:0/i-18:0); PG(16:0/16:0); PGP(i-13:0/i-18:0); Phosphate; Pyrophosphate; Water

Summary:
Cardiolipin (CL) is an important component of the inner mitochondrial membrane where it constitutes about 20% of the total lipid composition. It is essential for the optimal function of numerous enzymes that are involved in mitochondrial energy metabolism (Wikipedia). Cardiolipin biosynthesis occurs mainly in the mitochondria, but there also exists an alternative synthesis route for CDP-diacylglycerol that takes place in the endoplasmic reticulum. This second route may supplement this pathway. All membrane-localized enzymes are coloured dark green in the image. First, dihydroxyacetone phosphate (or glycerone phosphate) from glycolysis is used by the cytosolic enzyme glycerol-3-phosphate dehydrogenase [NAD(+)] to synthesize sn-glycerol 3-phosphate. Second, the mitochondrial outer membrane enzyme glycerol-3-phosphate acyltransferase esterifies an acyl-group to the sn-1 position of sn-glycerol 3-phosphate to form 1-acyl-sn-glycerol 3-phosphate (lysophosphatidic acid or LPA). Third, the enzyme 1-acyl-sn-glycerol-3-phosphate acyltransferase converts LPA into phosphatidic acid (PA or 1,2-diacyl-sn-glycerol 3-phosphate) by esterifying an acyl-group to the sn-2 position of the glycerol backbone. PA is then transferred to the inner mitochondrial membrane to continue cardiolipin synthesis. Fourth, magnesium-dependent phosphatidate cytidylyltransferase catalyzes the conversion of PA into CDP-diacylglycerol. Fifth, CDP-diacylglycerol--glycerol-3-phosphate 3-phosphatidyltransferase synthesizes phosphatidylglycerophosphate (PGP). Sixth, phosphatidylglycerophosphatase and protein-tyrosine phosphatase dephosphorylates PGP to form phosphatidylglycerol (PG). Last, cardiolipin synthase catalyzes the synthesis of cardiolipin by transferring a phosphatidyl group from a second CDP-diacylglycerol to PG. It requires a divalent metal cation cofactor.

References:
PMID 3027100, PMID 3755721, PMID 3015943, PMID 1721057, PMID 16682971, PMID 16141072